Cardiolipin Biosynthesis CL(18:0/20:5(5Z,8Z,11Z,14Z,17Z)/22:5(7Z,10Z,13Z,16Z,19Z)/20:4(5Z,8Z,11Z,14Z)) (SMP0648010)

Organism: Rattus norvegicus
Category: Metabolite Pathway / Metabolic

Summary
Cardiolipin (CL) is an important component of the inner mitochondrial membrane where it constitutes about 20% of the total lipid composition. It is essential for the optimal function of numerous enzymes that are involved in mitochondrial energy metabolism (Wikipedia). Cardiolipin biosynthesis occurs mainly in the mitochondria, but there also exists an alternative synthesis route for CDP-diacylglycerol that takes place in the endoplasmic reticulum. This second route may supplement this pathway. All membrane-localized enzymes are coloured dark green in the image. First, dihydroxyacetone phosphate (or glycerone phosphate) from glycolysis is used by the cytosolic enzyme glycerol-3-phosphate dehydrogenase [NAD(+)] to synthesize sn-glycerol 3-phosphate. Second, the mitochondrial outer membrane enzyme glycerol-3-phosphate acyltransferase esterifies an acyl-group to the sn-1 position of sn-glycerol 3-phosphate to form 1-acyl-sn-glycerol 3-phosphate (lysophosphatidic acid or LPA). Third, the enzyme 1-acyl-sn-glycerol-3-phosphate acyltransferase converts LPA into phosphatidic acid (PA or 1,2-diacyl-sn-glycerol 3-phosphate) by esterifying an acyl-group to the sn-2 position of the glycerol backbone. PA is then transferred to the inner mitochondrial membrane to continue cardiolipin synthesis. Fourth, magnesium-dependent phosphatidate cytidylyltransferase catalyzes the conversion of PA into CDP-diacylglycerol. Fifth, CDP-diacylglycerol--glycerol-3-phosphate 3-phosphatidyltransferase synthesizes phosphatidylglycerophosphate (PGP). Sixth, phosphatidylglycerophosphatase and protein-tyrosine phosphatase dephosphorylates PGP to form phosphatidylglycerol (PG). Last, cardiolipin synthase catalyzes the synthesis of cardiolipin by transferring a phosphatidyl group from a second CDP-diacylglycerol to PG. It requires a divalent metal cation cofactor.